Nucleotide interconversion in Enterococcus faecium E0045
Subsystem of AGORA2 Enterococcus faecium E0045, a genome-scale metabolic model of Enterococcus faecium E0045, version 2.01. It holds 57 reactions and 31 genes.

1. Adenylate Kinase (ADK1), EC 2.7.4.3
   AMP + ATP <=> 2 ADP  (cytosol)
   Genes: 1138880.3.1600_17.peg

2. Adentylate Kinase (GTP) (ADK3), EC 2.7.4.10, 2.7.4.4
   AMP + GTP <=> ADP + GDP  (cytosol)
   Genes: 1138880.3.1600_17.peg

3. Adenylate Cyclase (ADNCYC), EC 4.6.1.1
   ATP => 3,5-cyclic AMP(1-) + Diphosphate  (cytosol)
   Genes: OG9_RS13080 or OG9_RS13080

4. ADPribose Diphosphatase (ADPRDP), EC 3.6.1.13
   ADPribose + H2O => AMP + 2 H+ + alpha-D-Ribose 5-phosphate  (cytosol)
   Genes: OG9_RS06220

5. 3, 5-Bisphosphate Nucleotidase (BPNT), EC 3.1.3.7, 3.1.3.97
   H2O + adenosine 3,5-bismonophosphate(4-) => AMP + phosphate  (cytosol)

6. ATPcytidine 5-Phosphotransferase (CYTDK1), EC 2.7.1.213, 2.7.1.48
   ATP + Cytidine => ADP + CMP + H+  (cytosol)
   Genes: OG9_RS14060

7. cytidine kinase (GTP) (CYTDK2), EC 2.7.1.213, 2.7.1.48
   Cytidine + GTP => CMP + GDP + H+  (cytosol)
   Genes: OG9_RS14060

8. Cytidylate Kinase (CMP) (CYTK1), EC 2.7.4.14, 2.7.4.25
   ATP + CMP <=> ADP + CDP  (cytosol)
   Genes: OG9_RS11495

9. adenylate kinase (CTP) (ADK5)
   AMP + CTP <=> ADP + CDP  (cytosol)
   Genes: 1138880.3.1600_17.peg

10. Nucleoside-Diphosphate Kinase (ATP:CDP) (NDPK3), EC 2.7.4.6
   ATP + CDP <=> ADP + CTP  (cytosol)
   Genes: OG9_RS06585

11. ribonucleoside-triphosphate reductase (CTP) (RNTR3), EC 1.17.4.2
   CTP + Reduced thioredoxin => dCTP + H2O + Oxidized thioredoxin  (cytosol)
   Genes: OG9_RS17765

12. adenylate kinase (dCTP) (ADK8)
   AMP + dCTP <=> ADP + dCDP  (cytosol)
   Genes: 1138880.3.1600_17.peg

13. Cytidylate Kinase (dCMP) (CYTK2), EC 2.7.4.13, 2.7.4.14, 2.7.4.25
   ATP + dCMP <=> ADP + dCDP  (cytosol)
   Genes: OG9_RS11495

14. Nucleoside-Diphosphate Kinase (ATP:dCDP) (NDPK7), EC 2.7.4.6
   ATP + dCDP <=> ADP + dCTP  (cytosol)
   Genes: OG9_RS06585

15. Ribonucleoside-Diphosphate Reductase (CDP) (RNDR3), EC 1.17.4.1
   CDP + Reduced thioredoxin => dCDP + H2O + Oxidized thioredoxin  (cytosol)
   Genes: OG9_RS12900 and OG9_RS12895 and OG9_RS06675

16. Deoxyadenosine Kinase (DADNK), EC 2.7.1.145, 2.7.1.74, 2.7.1.76
   ATP + 2-deoxyadenosine => ADP + dAMP(2-) + H+  (cytosol)
   Genes: (OG9_RS15430 or OG9_RS14490 or OG9_RS06545) and (OG9_RS14490 or OG9_RS15430 or OG9_RS06545)

17. ATP:AMP Phosphotransferase Ec:2.7.4.11 (r0345)
   ATP + dAMP(2-) <=> ADP + dADP  (cytosol)
   Genes: OG9_RS13855

18. adenylate kinase (dATP) (ADK7)
   AMP + dATP <=> ADP + dADP  (cytosol)
   Genes: 1138880.3.1600_17.peg

19. guanylate kinase (GMPdATP) (GK2), EC 2.7.4.8
   dATP + GMP <=> dADP + GDP  (cytosol)
   Genes: OG9_RS09930 or OG9_RS16800

20. Nucleoside-Diphosphate Kinase (ATP:dADP) (NDPK8), EC 2.7.4.6
   ATP + dADP <=> ADP + dATP  (cytosol)
   Genes: OG9_RS06585

21. Deoxyuridine Kinase (ATP:Deoxyuridine) (DURIK1), EC 2.7.1.145, 2.7.1.21
   ATP + Deoxyuridine => ADP + dUMP + H+  (cytosol)
   Genes: OG9_RS12490

22. Thymidylate Synthase (TMDS), EC 2.1.1.45
   dUMP + 5,10-Methylenetetrahydrofolate => 7,8-Dihydrofolate + dTMP  (cytosol)
   Genes: 1138880.3.1134_20.peg

23. DTMP Kinase (DTMPK), EC 2.7.4.12, 2.7.4.13, 2.7.4.9
   ATP + dTMP => ADP + dTDP  (cytosol)
   Genes: OG9_RS17805

24. adenylate kinase (dTTP) (ADK10)
   AMP + dTTP <=> ADP + dTDP  (cytosol)
   Genes: 1138880.3.1600_17.peg

25. Nucleoside-Diphosphate Kinase (ATP:dTDP) (NDPK4), EC 2.7.4.6
   ATP + dTDP <=> ADP + dTTP  (cytosol)
   Genes: OG9_RS06585

26. Deoxyuridine Phosphorylase (DURIPP), EC 2.4.2.1, 2.4.2.2, 2.4.2.3, 2.4.2.4
   Deoxyuridine + phosphate <=> 2-Deoxy-D-ribose 1-phosphate + uracil  (cytosol)
   Genes: (OG9_RS13705 or OG9_RS13700) or OG9_RS13660

27. Nucleoside-Diphosphate Kinase (ATP:GDP) (NDPK1), EC 2.7.4.6
   ATP + GDP <=> ADP + GTP  (cytosol)
   Genes: OG9_RS06585

28. Nucleoside-Diphosphate Kinase (ATP:UDP) (NDPK2), EC 2.7.4.6
   ATP + UDP <=> ADP + UTP  (cytosol)
   Genes: 1138880.3.140_16.peg

29. CTP Synthase (NH3) (CTPS1), EC 6.3.4.2
   ATP + Ammonium + UTP => ADP + CTP + 2 H+ + phosphate  (cytosol)
   Genes: OG9_RS17905

30. UTPcytidine 5-phosphotransferase (CYTDK4), EC 2.7.1.48
   Cytidine + UTP => CMP + H+ + UDP  (cytosol)
   Genes: OG9_RS14060

31. ribonucleoside-triphosphate reductase (UTP) (RNTR4), EC 1.17.4.2
   Reduced thioredoxin + UTP => dUTP + H2O + Oxidized thioredoxin  (cytosol)
   Genes: OG9_RS17765

32. adenylate kinase (dUTP) (ADK11)
   AMP + dUTP <=> ADP + dUDP  (cytosol)
   Genes: 1138880.3.1600_17.peg

33. Nucleoside-Diphosphate Kinase (ATP:dUDP) (NDPK6), EC 2.7.4.6
   ATP + dUDP <=> ADP + dUTP  (cytosol)
   Genes: OG9_RS06585

34. Uridine triphosphate:AMP phosphotransferase (UTPATPT), EC 2.7.4.10
   AMP + UTP <=> ADP + UDP  (cytosol)
   Genes: 1138880.3.1600_17.peg

35. Purine-Nucleoside Phosphorylase (Adenosine) (PUNP1), EC 2.4.2.1
   Adenosine + phosphate <=> Adenine + alpha-D-Ribose 1-phosphate  (cytosol)
   Genes: OG9_RS13700 or OG9_RS13705

36. adenine deaminase (ADD), EC 3.5.4.2
   Adenine + H2O + H+ => Hypoxanthine + Ammonium  (cytosol)
   Genes: OG9_RS13275

37. Purine-Nucleoside Phosphorylase (Xanthosine) (PUNP7), EC 2.4.2.-, 2.4.2.1
   phosphate + xanthosine <=> alpha-D-Ribose 1-phosphate + Xanthine  (cytosol)
   Genes: OG9_RS13705 or OG9_RS13700

38. Ribonucleoside-Diphosphate Reductase (ADP) (RNDR1), EC 1.17.4.1
   ADP + Reduced thioredoxin => dADP + H2O + Oxidized thioredoxin  (cytosol)
   Genes: OG9_RS12895 and OG9_RS06675 and OG9_RS12900

39. Ribonucleoside-Diphosphate Reductase (GDP) (RNDR2), EC 1.17.4.1
   GDP + Reduced thioredoxin => dGDP + H2O + Oxidized thioredoxin  (cytosol)
   Genes: OG9_RS06675 and OG9_RS12895 and OG9_RS12900

40. adenylate kinase (dGTP) (ADK9)
   AMP + dGTP <=> ADP + dGDP  (cytosol)
   Genes: 1138880.3.1600_17.peg

41. Deoxyguanylate Kinase (dGMP:ATP) (DGK1), EC 2.7.4.12, 2.7.4.13, 2.7.4.8
   ATP + dGMP <=> ADP + dGDP  (cytosol)
   Genes: OG9_RS16800 or OG9_RS09930

42. Nucleoside-Diphosphate Kinase (ATP:dGDP) (NDPK5), EC 2.7.4.6
   ATP + dGDP <=> ADP + dGTP  (cytosol)
   Genes: OG9_RS06585

43. Nucleoside triphosphate tripolyhydrolase (NTPTP1), EC 3.1.5.1
   dGTP + H2O => Deoxyguanosine + triphosphate(5-)  (cytosol)
   Genes: OG9_RS07225

44. ATP:Deoxyguanosine 5-Phosphotransferase (r0456), EC 2.7.1.113
   ATP + Deoxyguanosine => ADP + dGMP + H+  (cytosol)
   Genes: (OG9_RS14490 or OG9_RS15430 or OG9_RS06545) and (OG9_RS15430 or OG9_RS14490 or OG9_RS06545)

45. adenylate kinase (Inorganic triphosphate) (ADK2), EC 2.7.4.3
   AMP + triphosphate(5-) <=> ADP + Diphosphate  (cytosol)
   Genes: OG9_RS13855

46. Ribonucleoside-Diphosphate Reductase (UDP) (RNDR4), EC 1.17.4.1
   Reduced thioredoxin + UDP => dUDP + H2O + Oxidized thioredoxin  (cytosol)
   Genes: OG9_RS12895 and OG9_RS06675 and OG9_RS12900

47. ribonucleoside-triphosphate reductase (ATP) (RNTR1), EC 1.17.4.2
   ATP + Reduced thioredoxin => dATP + H2O + Oxidized thioredoxin  (cytosol)
   Genes: OG9_RS17765

48. ribonucleoside-triphosphate reductase (GTP) (RNTR2), EC 1.17.4.2
   GTP + Reduced thioredoxin => dGTP + H2O + Oxidized thioredoxin  (cytosol)
   Genes: OG9_RS17765

49. Thymidine Kinase (ATP:Thymidine) (TMDK1), EC 2.7.1.145, 2.7.1.21
   ATP + Thymidine => ADP + dTMP + H+  (cytosol)
   Genes: OG9_RS12490

50. uridylate kinase (UMP) (URIDK1), EC 2.7.4.22
   ATP + UMP => ADP + UDP  (cytosol)
   Genes: 1138880.3.595_15.peg

51. Adenylosuccinate Synthase (ADSS), EC 6.3.4.4
   L-aspartate + GTP + IMP => N6-(1,2-Dicarboxyethyl)-AMP + GDP + 2 H+ + phosphate  (cytosol)
   Genes: 1138880.3.1534.peg

52. ITPcytidine 5-phosphotransferase (CYTDK3), EC 2.7.4.14
   Cytidine + ITP(3-) => CMP + H+ + IDP(3-)  (cytosol)
   Genes: OG9_RS11495

53. Nucleoside-Diphosphate Kinase (ATP:IDP) (NDPK9), EC 2.7.4.6
   ATP + IDP(3-) <=> ADP + ITP(3-)  (cytosol)
   Genes: OG9_RS06585

54. Guanylate Kinase (GMP:ATP) (GK1), EC 2.7.4.8
   ATP + GMP <=> ADP + GDP  (cytosol)
   Genes: OG9_RS09930 or OG9_RS16800

55. GMP Reductase (GMPR), EC 1.7.1.7
   GMP + 2 H+ + NADPH => IMP + NADP+ + Ammonium  (cytosol)
   Genes: 1138880.3.1029.peg

56. IMP Dehydrogenase (IMPD), EC 1.1.1.205
   H2O + IMP + NAD+ => H+ + NADH + Xanthosine 5-phosphate  (cytosol)
   Genes: 1138880.3.1556_19.peg

57. GMP Synthase (GMPS2), EC 6.3.5.2
   ATP + L-glutamine + H2O + Xanthosine 5-phosphate => AMP + L-glutamate + GMP + 2 H+ + Diphosphate  (cytosol)
   Genes: 1138880.3.1499_17.peg

Genes: OG9_RS13275, 1138880.3.1600_17.peg, OG9_RS13855, OG9_RS13080, OG9_RS06220, 1138880.3.1534.peg, OG9_RS17905, OG9_RS14060, OG9_RS11495, OG9_RS15430, OG9_RS14490, OG9_RS06545, OG9_RS16800, OG9_RS09930, OG9_RS17805, OG9_RS12490, OG9_RS13705, OG9_RS13700, OG9_RS13660, 1138880.3.1029.peg, 1138880.3.1499_17.peg, 1138880.3.1556_19.peg, OG9_RS06585, 1138880.3.140_16.peg, OG9_RS07225, OG9_RS12895, OG9_RS06675, OG9_RS12900, OG9_RS17765, 1138880.3.1134_20.peg, 1138880.3.595_15.peg